AGORA2 Bacteroides uniformis dnLKV2: Cholesterol metabolism
Organism: Bacteroides uniformis dnLKV2
5 reactions and 4 genes.

1. Dimethylallyltranstransferase (DMATT), EC 2.5.1.1
   Dimethylallyl diphosphate + Isopentenyl diphosphate => Geranyl diphosphate + Diphosphate  (cytosol)
   Genes: C801_RS08035 and unknown genes

2. Geranyltranstransferase (GRTT), EC 2.5.1.10
   Geranyl diphosphate + Isopentenyl diphosphate => Farnesyl diphosphate + Diphosphate  (cytosol)
   Genes: unknown genes and C801_RS08035

3. Farnesyltranstransferase (FRTT), EC 2.5.1.29
   Farnesyl diphosphate + Isopentenyl diphosphate => 2-trans,6-trans,10-trans-geranylgeranyl diphosphate(3-) + Diphosphate  (cytosol)
   Genes: C801_RS08035

4. Farnesyltranstransferase (Trans, Trans, Cis-Geranylgeranyl Diphosphate-Generating) (FT), EC 2.5.1.-
   Farnesyl diphosphate + Isopentenyl diphosphate => Diphosphate + trans,trans,cis-Geranylgeranyl diphosphate  (cytosol)
   Genes: C801_RS01680 or C801_RS04445

5. Squalene epoxidase (nad[c]) (SQLE)
   H+ + NADH + O2 + squalene => (S)-2,3-epoxysqualene + H2O + NAD+  (cytosol)
   Genes: WP_051146993.1

Genes: C801_RS08035, C801_RS01680, C801_RS04445, WP_051146993.1